VYCS01-draft (chinnyy/Gapseq_sponge_MAGs): ubiquinol-8 biosynthesis (prokaryotic)
Organism: an organism or community that the file does not name
6 reactions and 2 genes.

1. rxn03391 (rxn03391_c0), EC 2.1.1.201
   S-Adenosyl-L-methionine + 2-Hexaprenyl-6-methoxy-1,4-benzoquinone → H+ + S-Adenosyl-homocysteine + 2-Hexaprenyl-3-methyl-6-methoxy-1,4-benzoquinone  (cytosol)
   Genes: contig_1_1296458_1297141
   KEGG R04983; MetaNetX MNXR109269

2. S-adenosyl-L-methionine:3-(all-trans-octaprenyl)benzene-1,2-diol 2-O-methyltransferase (rxn03395_c0), EC 2.1.1.222
   S-Adenosyl-L-methionine + 2-Octaprenyl-6-hydroxyphenol ⇌ H+ + S-Adenosyl-homocysteine + 2-Octaprenyl-6-methoxyphenol  (cytosol)
   Genes: contig_1_624690_625556
   KEGG R04988; MetaNetX MNXR102170

3. S-adenosyl-L-methionine:3-polyprenylcatechol 1-O-methyltransferase (rxn14029_c0), EC 2.1.1.222
   S-Adenosyl-L-methionine + 3-Polyprenylcatechol ⇌ H+ + S-Adenosyl-homocysteine + 2-Polyprenyl-6-methoxyphenol  (cytosol)
   Genes: contig_1_624690_625556

4. rxn03397_c0, EC 2.1.1.201
   S-Adenosyl-L-methionine + 2-Octaprenyl-6-methoxy-1,4-benzoquinone → H+ + S-Adenosyl-homocysteine + 2-Octaprenyl-3-methyl-6-methoxy-1,4-benzoquinone  (cytosol)
   Genes: contig_1_1296458_1297141
   KEGG R04990; MetaNetX MNXR105158

5. 2-Octaprenyl-6-methoxy-benzoquinol methylase (rxn09039_c0), EC 2.1.1.201
   S-Adenosyl-L-methionine + 2-Octaprenyl-6-methoxy-1,4-benzoquinol → H+ + S-Adenosyl-homocysteine + 2-Octaprenyl3-methyl-6-methoxy- 1,4-benzoquinol  (cytosol)
   Genes: contig_1_1296458_1297141

6. R08774 (rxn15783_c0), EC 2.1.1.201
   S-Adenosyl-L-methionine + 2-Polyprenyl-6-methoxy-1,4-benzoquinone → H+ + S-Adenosyl-homocysteine + 2-Polyprenyl-3-methyl-6-methoxy-1,4-benzoquinone  (cytosol)
   Genes: contig_1_1296458_1297141